Fructose and mannose metabolism - Haloplanus rubicundus CBA1113
KEGG pathway haj00051
Organism: Haloplanus rubicundus CBA1113 (Prokaryotes > Archaea > Methanobacteriota > Haloplanus)
Derived from the reference map by orthology, which does not show that the pathway is active here.
Class: Metabolism > Carbohydrate metabolism

## GDP-Man biosynthesis, Man => GDP-Man (module M01015, partly present)
1. D-Mannose => D-Mannose 6-phosphate. Reaction R01326. No gene is listed for this step.
2. D-Mannose 6-phosphate <=> D-Mannose 1-phosphate (R01818, EC 5.4.2.8). Catalysed by phosphomannomutase / phosphoglucomutase: glmM (DU500_02380).
3. D-Mannose 1-phosphate => GDP-mannose. GTP + D-Mannose 1-phosphate <=> Diphosphate + GDP-mannose (R00885, EC 2.7.7.13). Catalysed by mannose-1-phosphate guanylyltransferase: DU500_06825.

## Further reactions
  D-Fructose 1,6-bisphosphate => D-Fructose 6-phosphate. D-Fructose 1,6-bisphosphate + H2O <=> D-Fructose 6-phosphate + Orthophosphate (R00762, EC 3.1.3.11). Catalysed by fructose-1,6-bisphosphatase I: DU500_12940.
  D-Fructose 1,6-bisphosphate <=> D-Glyceraldehyde 3-phosphate. D-Fructose 1,6-bisphosphate <=> Glycerone phosphate + D-Glyceraldehyde 3-phosphate (R01068, EC 4.1.2.13). Catalysed by fructose-bisphosphate aldolase, class I: DU500_12945; fructose-bisphosphate aldolase / 2-amino-3,7-dideoxy-D-threo-hept-6-ulosonate synthase: DU500_08665.
  D-Glyceraldehyde 3-phosphate <=> Glycerone phosphate (R01015, EC 5.3.1.1). Catalysed by triosephosphate isomerase (TIM): tpiA (DU500_09305).
  D-Fructose => D-Fructose 1-phosphate. ATP + D-Fructose <=> ADP + D-Fructose 1-phosphate (R00866, EC 2.7.1.3). Catalysed by ketohexokinase: DU500_14470.
  D-Fructose 1-phosphate <=> Glycerone phosphate + D-Glyceraldehyde (R02568, EC 4.1.2.13). Catalysed by fructose-bisphosphate aldolase, class I: DU500_12945; fructose-bisphosphate aldolase / 2-amino-3,7-dideoxy-D-threo-hept-6-ulosonate synthase: DU500_08665.
  L-Rhamnonate => 2-Dehydro-3-deoxy-L-rhamnonate. L-Rhamnonate <=> 2-Dehydro-3-deoxy-L-rhamnonate + H2O (R03774, EC 4.2.1.90). Catalysed by L-rhamnonate dehydratase: DU500_06895.
